One subsystem of Lactobacillus casei Lpc-37 (Tjmoutinho/Lactobacillus), a genome-scale metabolic model of Lacticaseibacillus casei: 112 reactions and 122 genes.
The model file names no subsystems; reactions are grouped by the subsystem or pathway that their identifiers have in BiGG, VMH, KEGG or MetaCyc, so a group may be only a fragment of its pathway.

- 2 H+ [cytosol] + H2 [cytosol] + Ubiquinone-8 [cytosol] -> 2 H+ [extracellular] + Ubiquinol-8 [cytosol]. hydrogenase (ubiquinone-8: 2 protons) (EC 1.18.99.1), encoded by 1051656_._3_._peg_._1433 or 1051656_._3_._peg_._1434 or 1051656_._3_._peg_._295.
- H2O [cytosol] + ATP [cytosol] + L-methionine R-oxide [extracellular] -> ADP [cytosol] + Phosphate [cytosol] + H+ [cytosol] + L-methionine R-oxide [cytosol]. L-methionine R-oxide transport via ABC system, encoded by (1051656_._3_._peg_._475 or 1051656_._3_._peg_._68 or 1051656_._3_._peg_._69) and 1051656_._3_._peg_._71.
- H2O [cytosol] + ATP [cytosol] + Pb [cytosol] -> ADP [cytosol] + Phosphate [cytosol] + H+ [cytosol] + Pb [extracellular]. Lead (Pb+2) ABC transporter, encoded by 1051656_._3_._peg_._1489 or 1051656_._3_._peg_._1561 or 1051656_._3_._peg_._2319 or 1051656_._3_._peg_._839.
- Glycine [extracellular] + H+ [extracellular] <-> Glycine [cytosol] + H+ [cytosol]. glycine transport in/out via proton symport (EC 2.A.3.1.-), encoded by 1051656_._3_._peg_._1026.
- H2O [cytosol] + ATP [cytosol] + L-alanylglycine [extracellular] -> ADP [cytosol] + Phosphate [cytosol] + H+ [cytosol] + L-alanylglycine [cytosol]. oligopeptide-transporting ATPase (EC 3.6.3.23, 3.A.1.5.-), encoded by (1051656_._3_._peg_._1720 or 1051656_._3_._peg_._2197 or 1051656_._3_._peg_._558) or (1051656_._3_._peg_._1722 or 1051656_._3_._peg_._2195 or 1051656_._3_._peg_._561) or (1051656_._3_._peg_._1721 or 1051656_._3_._peg_._2198 or 1051656_._3_._peg_._559) or (1051656_._3_._peg_._1375 or 1051656_._3_._peg_._1724 or 1051656_._3_._peg_._1866 or 1051656_._3_._peg_._2194 or 1051656_._3_._peg_._274 or 1051656_._3_._peg_._2804).
- H2O [cytosol] + ATP [cytosol] + ala-L-Thr-L [extracellular] -> ADP [cytosol] + Phosphate [cytosol] + H+ [cytosol] + ala-L-Thr-L [cytosol]. Dipeptide transport via ABC system (ala-thr) (EC 3.A.1.5.-), encoded by (1051656_._3_._peg_._1720 or 1051656_._3_._peg_._2197 or 1051656_._3_._peg_._558) or (1051656_._3_._peg_._1722 or 1051656_._3_._peg_._2195 or 1051656_._3_._peg_._561) or (1051656_._3_._peg_._1721 or 1051656_._3_._peg_._2198 or 1051656_._3_._peg_._559) or (1051656_._3_._peg_._1375 or 1051656_._3_._peg_._1724 or 1051656_._3_._peg_._1866 or 1051656_._3_._peg_._2194 or 1051656_._3_._peg_._274 or 1051656_._3_._peg_._2804).
- H2O [cytosol] + ATP [cytosol] + ala-L-glu-L [extracellular] -> ADP [cytosol] + Phosphate [cytosol] + H+ [cytosol] + ala-L-glu-L [cytosol]. Dipeptide transport via ABC system (ala-glu) (EC 3.A.1.5.-), encoded by (1051656_._3_._peg_._1720 or 1051656_._3_._peg_._2197 or 1051656_._3_._peg_._558) or (1051656_._3_._peg_._1722 or 1051656_._3_._peg_._2195 or 1051656_._3_._peg_._561) or (1051656_._3_._peg_._1721 or 1051656_._3_._peg_._2198 or 1051656_._3_._peg_._559) or (1051656_._3_._peg_._1375 or 1051656_._3_._peg_._1724 or 1051656_._3_._peg_._1866 or 1051656_._3_._peg_._2194 or 1051656_._3_._peg_._274 or 1051656_._3_._peg_._2804).
- Phosphoenolpyruvate [cytosol] + Salicin [extracellular] <-> Pyruvate [cytosol] + Salicin-6P [cytosol]. salicin transport via PEP:Pyr PTS, encoded by (1051656_._3_._peg_._1242 or 1051656_._3_._peg_._1942 or 1051656_._3_._peg_._426) and (1051656_._3_._peg_._1242 or 1051656_._3_._peg_._1942 or 1051656_._3_._peg_._426) and (1051656_._3_._peg_._1242 or 1051656_._3_._peg_._1942 or 1051656_._3_._peg_._426) and 1051656_._3_._peg_._134.
- Phosphoenolpyruvate [cytosol] + GLUM [extracellular] <-> Pyruvate [cytosol] + D-Glucosamine phosphate [cytosol]. D-glucosamine transport via PEP:Pyr PTS, encoded by 1051656_._3_._peg_._134.
- Phosphoenolpyruvate [cytosol] + D-Fructose [extracellular] <-> Pyruvate [cytosol] + D-fructose-1-phosphate [cytosol]. D-fructose transport via PEP:Pyr PTS, encoded by (1051656_._3_._peg_._1327 or 1051656_._3_._peg_._208) and (1051656_._3_._peg_._1327 or 1051656_._3_._peg_._208) and 1051656_._3_._peg_._1327 and 1051656_._3_._peg_._134.
- Phosphoenolpyruvate [cytosol] + D-Mannitol [extracellular] <-> Pyruvate [cytosol] + D-mannitol-1-phosphate [cytosol]. mannitol transport via PEP:Pyr PTS, encoded by (1051656_._3_._peg_._1949 or 1051656_._3_._peg_._447) and (1051656_._3_._peg_._1951 or 1051656_._3_._peg_._447) and (1051656_._3_._peg_._1951 or 1051656_._3_._peg_._447) and 1051656_._3_._peg_._134.
- Phosphoenolpyruvate [cytosol] + Maltose [extracellular] <-> Pyruvate [cytosol] + maltose-6-phosphate [cytosol]. maltose transport via PEP:Pyr PTS, encoded by 1051656_._3_._peg_._134 and 1051656_._3_._peg_._1475 and 1051656_._3_._peg_._1475.
- Phosphoenolpyruvate [cytosol] + Sucrose [extracellular] <-> Pyruvate [cytosol] + 6-Phosphosucrose [cytosol]. sucrose transport via PEP:Pyr PTS, encoded by 1051656_._3_._peg_._1156 and 1051656_._3_._peg_._1156 and 1051656_._3_._peg_._134.
- Phosphoenolpyruvate [cytosol] + Dulcose [extracellular] <-> Pyruvate [cytosol] + Galactitol 1-phosphate [cytosol]. Galactitol transport via PEP:Pyr PTS, encoded by (1051656_._3_._peg_._1692 or 1051656_._3_._peg_._2003 or 1051656_._3_._peg_._2134) and 1051656_._3_._peg_._134 and 1051656_._3_._peg_._2133 and 1051656_._3_._peg_._2135.
- Phosphoenolpyruvate [cytosol] + N-Acetyl-D-glucosamine [extracellular] <-> Pyruvate [cytosol] + N-Acetyl-D-glucosamine 6-phosphate [cytosol]. N-Acetyl-D-glucosamine transport via PEP:Pyr PTS, encoded by 1051656_._3_._peg_._134.
- Phosphoenolpyruvate [cytosol] + Ursin [extracellular] <-> Pyruvate [cytosol] + Arbutin-6P [cytosol]. arbutin transport via PEP:Pyr PTS, encoded by (1051656_._3_._peg_._1242 or 1051656_._3_._peg_._1942 or 1051656_._3_._peg_._426) and (1051656_._3_._peg_._1242 or 1051656_._3_._peg_._1942 or 1051656_._3_._peg_._426) and (1051656_._3_._peg_._1242 or 1051656_._3_._peg_._1942 or 1051656_._3_._peg_._426) and 1051656_._3_._peg_._134.
- Phosphoenolpyruvate [cytosol] + LACT [extracellular] <-> Pyruvate [cytosol] + Lactose-6-phosphate [cytosol]. Lactose transport via PEP:Pyr PTS, encoded by 1051656_._3_._peg_._591 or 1051656_._3_._peg_._593 or 1051656_._3_._peg_._591.
- Phosphoenolpyruvate [cytosol] + Sorbitol [extracellular] <-> Pyruvate [cytosol] + Sorbitol 6-phosphate [cytosol]. D-sorbitol transport via PEP:Pyr PTS, encoded by 1051656_._3_._peg_._134 and 1051656_._3_._peg_._1675 and 1051656_._3_._peg_._1677.
- Phosphoenolpyruvate [cytosol] + D-Mannose [extracellular] <-> Pyruvate [cytosol] + D-mannose-6-phosphate [cytosol]. D-mannose transport via PEP:Pyr PTS, encoded by (1051656_._3_._peg_._1898 or 1051656_._3_._peg_._2118 or 1051656_._3_._peg_._219) or ((1051656_._3_._peg_._1899 or 1051656_._3_._peg_._2119) and (1051656_._3_._peg_._1900 or 1051656_._3_._peg_._469) and 1051656_._3_._peg_._134 and 1051656_._3_._peg_._1900).
- D-Glucose [extracellular] + Phosphoenolpyruvate [cytosol] <-> Pyruvate [cytosol] + D-glucose-6-phosphate [cytosol]. D-glucose transport via PEP:Pyr PTS, encoded by (1051656_._3_._peg_._427 and 1051656_._3_._peg_._429 and 1051656_._3_._peg_._429) or (1051656_._3_._peg_._134 and 1051656_._3_._peg_._427 and 1051656_._3_._peg_._429 and 1051656_._3_._peg_._429) or (1051656_._3_._peg_._1475 and 1051656_._3_._peg_._1475).
- Phosphoenolpyruvate [cytosol] + TRHL [extracellular] <-> Pyruvate [cytosol] + Trehalose 6-phosphate [cytosol]. trehalose transport via PEP:Pyr PTS, encoded by 1051656_._3_._peg_._134 and 1051656_._3_._peg_._2377 and 1051656_._3_._peg_._2377.
- Phosphoenolpyruvate [cytosol] + CELB [extracellular] <-> Pyruvate [cytosol] + cellobiose 6-phoshate [cytosol]. cellobiose transport via PEP:Pyr PTS, encoded by ((1051656_._3_._peg_._152 or 1051656_._3_._peg_._1740 or 1051656_._3_._peg_._1886 or 1051656_._3_._peg_._1999) and (1051656_._3_._peg_._154 or 1051656_._3_._peg_._1735 or 1051656_._3_._peg_._1889 or 1051656_._3_._peg_._1993)) or (1051656_._3_._peg_._155 or 1051656_._3_._peg_._1577 or 1051656_._3_._peg_._1888 or 1051656_._3_._peg_._1994).
- H2O [cytosol] + ATP [cytosol] + Cd2+ [cytosol] -> ADP [cytosol] + Phosphate [cytosol] + H+ [cytosol] + Cd2+ [extracellular]. Cadmium-translocating P-type ATPase (EC 3.6.3.3, 3.6.3.46, 3.A.3.-.-), encoded by 1051656_._3_._peg_._1489 or 1051656_._3_._peg_._1561 or 1051656_._3_._peg_._2319 or 1051656_._3_._peg_._839.
- H2O [cytosol] + ATP [cytosol] + Glycerol-3-phosphate [extracellular] -> ADP [cytosol] + Phosphate [cytosol] + H+ [cytosol] + Glycerol-3-phosphate [cytosol]. ATP phosphohydrolase (glycerol-3-phosphate-importing) (EC 3.6.3.20, 7.6.2.j), encoded by 1051656_._3_._peg_._3066 or 1051656_._3_._peg_._3064 or 1051656_._3_._peg_._3065.
- H2O [cytosol] -> H2O [extracellular]. H2Ot5, no gene assigned.
- H2O [cytosol] + ATP [cytosol] + Cys-Gly [extracellular] -> ADP [cytosol] + Phosphate [cytosol] + H+ [cytosol] + Cys-Gly [cytosol]. oligopeptide-transporting ATPase (EC 3.6.3.23, 3.A.1.5.-), encoded by (1051656_._3_._peg_._1720 or 1051656_._3_._peg_._2197 or 1051656_._3_._peg_._558) or (1051656_._3_._peg_._1722 or 1051656_._3_._peg_._2195 or 1051656_._3_._peg_._561) or (1051656_._3_._peg_._1721 or 1051656_._3_._peg_._2198 or 1051656_._3_._peg_._559) or (1051656_._3_._peg_._1375 or 1051656_._3_._peg_._1724 or 1051656_._3_._peg_._1866 or 1051656_._3_._peg_._2194 or 1051656_._3_._peg_._274 or 1051656_._3_._peg_._2804).
- H+ [extracellular] + GLCN [extracellular] <-> H+ [cytosol] + GLCN [cytosol]. D-gluconate transport via proton symport, reversible, encoded by 1051656_._3_._peg_._1112.
- NH3 [extracellular] <-> NH3 [cytosol]. Ammonia transport via diffusion, encoded by 1051656_._3_._peg_._2401.
- H2O [cytosol] + ATP [cytosol] + hexanesulfonate [extracellular] -> ADP [cytosol] + Phosphate [cytosol] + H+ [cytosol] + hexanesulfonate [cytosol]. hexanesulfonate transport via ABC system, encoded by 1051656_._3_._peg_._2612.
- H2O [cytosol] + ATP [cytosol] + Fe2+ [extracellular] -> ADP [cytosol] + Phosphate [cytosol] + H+ [cytosol] + Fe2+ [cytosol]. iron (II) transport via ABC system, encoded by 1051656_._3_._peg_._2164.
- H2O [cytosol] + ATP [cytosol] + Gly-Met [extracellular] -> ADP [cytosol] + Phosphate [cytosol] + H+ [cytosol] + Gly-Met [cytosol]. oligopeptide-transporting ATPase (EC 3.6.3.23, 3.A.1.5.-), encoded by (1051656_._3_._peg_._1720 or 1051656_._3_._peg_._2197 or 1051656_._3_._peg_._558) or (1051656_._3_._peg_._1722 or 1051656_._3_._peg_._2195 or 1051656_._3_._peg_._561) or (1051656_._3_._peg_._1721 or 1051656_._3_._peg_._2198 or 1051656_._3_._peg_._559) or (1051656_._3_._peg_._1375 or 1051656_._3_._peg_._1724 or 1051656_._3_._peg_._1866 or 1051656_._3_._peg_._2194 or 1051656_._3_._peg_._274 or 1051656_._3_._peg_._2804).
- H2O [cytosol] + ATP [cytosol] + Phosphate [extracellular] <-> ADP [cytosol] + 2 Phosphate [cytosol] + H+ [cytosol]. phosphate-transporting ATPase (EC 3.6.3.27, 3.A.1.7.-, 7.3.2.1), encoded by (1051656_._3_._peg_._2547 or 1051656_._3_._peg_._924) and (1051656_._3_._peg_._927 or 1051656_._3_._peg_._928) and 1051656_._3_._peg_._925 and 1051656_._3_._peg_._926.
- H2O [cytosol] + ATP [cytosol] + L-Methionine [extracellular] -> ADP [cytosol] + Phosphate [cytosol] + L-Methionine [cytosol] + H+ [cytosol]. nonpolar-amino-acid-transporting ATPase (EC 3.6.3.22), encoded by (1051656_._3_._peg_._475 or 1051656_._3_._peg_._68 or 1051656_._3_._peg_._69) and 1051656_._3_._peg_._71.
- 0.5 O2 [cytosol] + 2.5 H+ [cytosol] + Ubiquinol-8 [cytosol] -> H2O [cytosol] + 2.5 H+ [extracellular] + Ubiquinone-8 [cytosol]. cytochrome oxidase bo3 (ubiquinol-8: 2.5 protons), encoded by (1051656_._3_._peg_._1433 or 1051656_._3_._peg_._1434 or 1051656_._3_._peg_._294) and (1051656_._3_._peg_._1433 or 1051656_._3_._peg_._1434 or 1051656_._3_._peg_._295).
- H2O [cytosol] + ATP [cytosol] + Choline sulfate [extracellular] -> ADP [cytosol] + Phosphate [cytosol] + H+ [cytosol] + Choline sulfate [cytosol]. Choline ABC transport, encoded by 1051656_._3_._peg_._1486.
- H2O [cytosol] + ATP [cytosol] + Zn2+ [extracellular] -> ADP [cytosol] + Phosphate [cytosol] + Zn2+ [cytosol] + H+ [cytosol]. zinc transport via ABC system (EC 3.A.1.15.-, 7.2.2.s), encoded by 1051656_._3_._peg_._1114.
- H2O [cytosol] + ATP [cytosol] + Choline [extracellular] -> ADP [cytosol] + Phosphate [cytosol] + H+ [cytosol] + Choline [cytosol]. choline transport via ABC system, encoded by 1051656_._3_._peg_._1486.
- H2O [cytosol] + ATP [cytosol] + ala-L-asp-L [extracellular] -> ADP [cytosol] + Phosphate [cytosol] + H+ [cytosol] + ala-L-asp-L [cytosol]. oligopeptide-transporting ATPase (EC 3.6.3.23, 3.A.1.5.-), encoded by (1051656_._3_._peg_._1720 or 1051656_._3_._peg_._2197 or 1051656_._3_._peg_._558) or (1051656_._3_._peg_._1722 or 1051656_._3_._peg_._2195 or 1051656_._3_._peg_._561) or (1051656_._3_._peg_._1721 or 1051656_._3_._peg_._2198 or 1051656_._3_._peg_._559) or (1051656_._3_._peg_._1375 or 1051656_._3_._peg_._1724 or 1051656_._3_._peg_._1866 or 1051656_._3_._peg_._2194 or 1051656_._3_._peg_._274 or 1051656_._3_._peg_._2804).
- H+ [extracellular] + Melibiose [extracellular] <-> H+ [cytosol] + Melibiose [cytosol]. melibiose transport in via symport, encoded by 1051656_._3_._peg_._2159.
- H2O [cytosol] + ATP [cytosol] + ethanesulfonate [extracellular] -> ADP [cytosol] + Phosphate [cytosol] + H+ [cytosol] + ethanesulfonate [cytosol]. ethanesulfonate transport via ABC system, encoded by 1051656_._3_._peg_._2612.
- H2O [cytosol] + ATP [cytosol] + Taurine [extracellular] -> ADP [cytosol] + Phosphate [cytosol] + H+ [cytosol] + Taurine [cytosol]. ATP phosphohydrolase (taurine-importing) (EC 3.6.3.36, 3.A.1.17.-), encoded by 1051656_._3_._peg_._2612 or 1051656_._3_._peg_._389.
- H+ [extracellular] + 2-keto-3-deoxygluconate [extracellular] <-> H+ [cytosol] + 2-keto-3-deoxygluconate [cytosol]. 2-dehydro-3-deoxy-D-gluconate transport via proton symport, reversible, encoded by 1051656_._3_._peg_._1655.
- H2O [cytosol] + ATP [cytosol] + Gly-Phe [extracellular] -> ADP [cytosol] + Phosphate [cytosol] + H+ [cytosol] + Gly-Phe [cytosol]. Gly-Phe ABC transporters (EC 3.A.1.5.-), encoded by (1051656_._3_._peg_._1720 or 1051656_._3_._peg_._2197 or 1051656_._3_._peg_._558) or (1051656_._3_._peg_._1722 or 1051656_._3_._peg_._2195 or 1051656_._3_._peg_._561) or (1051656_._3_._peg_._1721 or 1051656_._3_._peg_._2198 or 1051656_._3_._peg_._559) or (1051656_._3_._peg_._1375 or 1051656_._3_._peg_._1724 or 1051656_._3_._peg_._1866 or 1051656_._3_._peg_._2194 or 1051656_._3_._peg_._274 or 1051656_._3_._peg_._2804).
- H+ [extracellular] + D-Serine [extracellular] <-> H+ [cytosol] + D-Serine [cytosol]. D-serine transport via proton symport (EC 2.A.3.1.-), encoded by 1051656_._3_._peg_._1026.
- L-Serine [extracellular] + H+ [extracellular] <-> L-Serine [cytosol] + H+ [cytosol]. SERt2 (EC 2.A.42.-.-), encoded by 1051656_._3_._peg_._1026.
- H+ [extracellular] + Xylose [extracellular] <-> H+ [cytosol] + Xylose [cytosol]. D-xylose transport in via proton symport, encoded by 1051656_._3_._peg_._596.
- H2O [cytosol] + ATP [cytosol] + D-Methionine [extracellular] -> ADP [cytosol] + Phosphate [cytosol] + H+ [cytosol] + D-Methionine [cytosol]. D-methionine transport via ABC system (EC 7.4.2.j), encoded by (1051656_._3_._peg_._475 or 1051656_._3_._peg_._68 or 1051656_._3_._peg_._69) and 1051656_._3_._peg_._71.
- H2O [cytosol] + ATP [cytosol] + Butyro-betaine [extracellular] -> ADP [cytosol] + Phosphate [cytosol] + H+ [cytosol] + Butyro-betaine [cytosol]. Butyro-betaine ABC transport, encoded by (1051656_._3_._peg_._1201 or 1051656_._3_._peg_._587 or 1051656_._3_._peg_._690) and (1051656_._3_._peg_._1202 or 1051656_._3_._peg_._587 or 1051656_._3_._peg_._690) and (1051656_._3_._peg_._1203 or 1051656_._3_._peg_._586 or 1051656_._3_._peg_._689).
- H2O [cytosol] + ATP [cytosol] + Gly-Cys [extracellular] -> ADP [cytosol] + Phosphate [cytosol] + H+ [cytosol] + Gly-Cys [cytosol]. Gly-Cys ABC transporters (EC 3.A.1.5.-), encoded by (1051656_._3_._peg_._1720 or 1051656_._3_._peg_._2197 or 1051656_._3_._peg_._558) or (1051656_._3_._peg_._1722 or 1051656_._3_._peg_._2195 or 1051656_._3_._peg_._561) or (1051656_._3_._peg_._1721 or 1051656_._3_._peg_._2198 or 1051656_._3_._peg_._559) or (1051656_._3_._peg_._1375 or 1051656_._3_._peg_._1724 or 1051656_._3_._peg_._1866 or 1051656_._3_._peg_._2194 or 1051656_._3_._peg_._274 or 1051656_._3_._peg_._2804).
- H+ [extracellular] + XAN [extracellular] <-> H+ [cytosol] + XAN [cytosol]. Xanthine ion-coupled transport (EC 2.A.40.-.-), encoded by 1051656_._3_._peg_._1254.
- H2O [cytosol] + ATP [cytosol] + Gly-Gln [extracellular] -> ADP [cytosol] + Phosphate [cytosol] + H+ [cytosol] + Gly-Gln [cytosol]. oligopeptide-transporting ATPase (EC 3.6.3.23, 3.A.1.5.-), encoded by (1051656_._3_._peg_._1720 or 1051656_._3_._peg_._2197 or 1051656_._3_._peg_._558) or (1051656_._3_._peg_._1722 or 1051656_._3_._peg_._2195 or 1051656_._3_._peg_._561) or (1051656_._3_._peg_._1721 or 1051656_._3_._peg_._2198 or 1051656_._3_._peg_._559) or (1051656_._3_._peg_._1375 or 1051656_._3_._peg_._1724 or 1051656_._3_._peg_._1866 or 1051656_._3_._peg_._2194 or 1051656_._3_._peg_._274 or 1051656_._3_._peg_._2804).
- H+ [extracellular] + Riboflavin [extracellular] <-> H+ [cytosol] + Riboflavin [cytosol]. riboflavin transport in via proton symport, encoded by 1051656_._3_._peg_._2923.
- H2O [cytosol] + ATP [cytosol] + Amylotriose [extracellular] -> ADP [cytosol] + Phosphate [cytosol] + H+ [cytosol] + Amylotriose [cytosol]. ATP phosphohydrolase (disaccharide-importing) (EC 3.6.3.18), encoded by 1051656_._3_._peg_._984.
- H+ [extracellular] + D-Alanine [extracellular] <-> H+ [cytosol] + D-Alanine [cytosol]. D-alanine transport via proton symport (EC 2.A.3.1.-), encoded by 1051656_._3_._peg_._1026 or 1051656_._3_._peg_._1026.
- H2O [cytosol] + ATP [cytosol] + Thyminose [extracellular] -> ADP [cytosol] + Phosphate [cytosol] + H+ [cytosol] + Thyminose [cytosol]. monosaccharide-transporting ATPase (EC 3.6.3.17), encoded by 1051656_._3_._peg_._2820 and 1051656_._3_._peg_._2821 and 1051656_._3_._peg_._2822.
- H2O [cytosol] + ATP [cytosol] + Maltose [extracellular] -> ADP [cytosol] + Phosphate [cytosol] + H+ [cytosol] + Maltose [cytosol]. Maltose-ABC transport (EC 3.6.3.18, 3.6.3.19, 3.A.1.1.-), encoded by 1051656_._3_._peg_._984.
- H2O [cytosol] + ATP [cytosol] + Isethionate [extracellular] -> ADP [cytosol] + Phosphate [cytosol] + H+ [cytosol] + Isethionate [cytosol]. Isethionate transport via ABC system, encoded by 1051656_._3_._peg_._2612.
- H2O [cytosol] + ATP [cytosol] + butanesulfonate [extracellular] -> ADP [cytosol] + Phosphate [cytosol] + H+ [cytosol] + butanesulfonate [cytosol]. butanesulfonate transport via ABC system, encoded by 1051656_._3_._peg_._2612.
- L-Lysine [extracellular] + H+ [extracellular] <-> L-Lysine [cytosol] + H+ [cytosol]. L-lysine reversible transport via proton symport, encoded by 1051656_._3_._peg_._874.
- H2O [cytosol] + ATP [cytosol] + BET [extracellular] -> ADP [cytosol] + Phosphate [cytosol] + H+ [cytosol] + BET [cytosol]. Glycine betaine transport via ABC system (EC 3.A.1.12.-), encoded by ((1051656_._3_._peg_._1201 or 1051656_._3_._peg_._587 or 1051656_._3_._peg_._690) and (1051656_._3_._peg_._1202 or 1051656_._3_._peg_._587 or 1051656_._3_._peg_._690) and (1051656_._3_._peg_._1203 or 1051656_._3_._peg_._586 or 1051656_._3_._peg_._689)) or (1051656_._3_._peg_._1203 or 1051656_._3_._peg_._586 or 1051656_._3_._peg_._689).
- H2O [cytosol] + ATP [cytosol] + Gly-Tyr [extracellular] -> ADP [cytosol] + Phosphate [cytosol] + H+ [cytosol] + Gly-Tyr [cytosol]. Gly-Try ABC transporters (EC 3.A.1.5.-), encoded by (1051656_._3_._peg_._1720 or 1051656_._3_._peg_._2197 or 1051656_._3_._peg_._558) or (1051656_._3_._peg_._1722 or 1051656_._3_._peg_._2195 or 1051656_._3_._peg_._561) or (1051656_._3_._peg_._1721 or 1051656_._3_._peg_._2198 or 1051656_._3_._peg_._559) or (1051656_._3_._peg_._1375 or 1051656_._3_._peg_._1724 or 1051656_._3_._peg_._1866 or 1051656_._3_._peg_._2194 or 1051656_._3_._peg_._274 or 1051656_._3_._peg_._2804).
- H2O [cytosol] + ATP [cytosol] + fe3 [extracellular] -> ADP [cytosol] + Phosphate [cytosol] + H+ [cytosol] + fe3 [cytosol]. ATP phosphohydrolase (ferric-ion-transporting) (EC 3.6.3.30, 7.2.2.e), no gene assigned.
- H+ [cytosol] + Na+ [extracellular] <-> H+ [extracellular] + Na+ [cytosol]. Proton sodium antiport, encoded by 1051656_._3_._peg_._2211 or 1051656_._3_._peg_._2391 or 1051656_._3_._peg_._2391.
- Mn2+ [extracellular] + H+ [extracellular] -> Mn2+ [cytosol] + H+ [cytosol]. manganese transport in via proton symport (EC 2.A.55.-.-), encoded by 1051656_._3_._peg_._1455 or 1051656_._3_._peg_._2066 or 1051656_._3_._peg_._2697.
- Co2+ [cytosol] <-> Co2+ [extracellular]. cobalt transport in/out via permease (no H+), encoded by 1051656_._3_._peg_._1453 or 1051656_._3_._peg_._2494 or 1051656_._3_._peg_._900.
- H2O [cytosol] + ATP [cytosol] + ARSENOBETAINE [extracellular] -> ADP [cytosol] + Phosphate [cytosol] + H+ [cytosol] + ARSENOBETAINE [cytosol]. arsenobetaine transport in via ABC system, encoded by (1051656_._3_._peg_._1201 or 1051656_._3_._peg_._587 or 1051656_._3_._peg_._690) and (1051656_._3_._peg_._1202 or 1051656_._3_._peg_._587 or 1051656_._3_._peg_._690) and (1051656_._3_._peg_._1203 or 1051656_._3_._peg_._586 or 1051656_._3_._peg_._689).
- H2O [cytosol] + ATP [cytosol] + L-Methionine S-oxide [extracellular] -> ADP [cytosol] + Phosphate [cytosol] + H+ [cytosol] + L-Methionine S-oxide [cytosol]. L-methionine S-oxide transport via ABC system, encoded by (1051656_._3_._peg_._475 or 1051656_._3_._peg_._68 or 1051656_._3_._peg_._69) and 1051656_._3_._peg_._71.
- H2O [cytosol] + ATP [cytosol] + Hg2+ [cytosol] -> ADP [cytosol] + Phosphate [cytosol] + H+ [cytosol] + Hg2+ [extracellular]. Mercury (Hg+2) ABC transporter, encoded by 1051656_._3_._peg_._1489 or 1051656_._3_._peg_._1561 or 1051656_._3_._peg_._2319 or 1051656_._3_._peg_._839.
- H2O [cytosol] + ATP [cytosol] + Ala-Leu [extracellular] -> ADP [cytosol] + Phosphate [cytosol] + H+ [cytosol] + Ala-Leu [cytosol]. oligopeptide-transporting ATPase (EC 3.6.3.23, 3.A.1.5.-), encoded by (1051656_._3_._peg_._1720 or 1051656_._3_._peg_._2197 or 1051656_._3_._peg_._558) or (1051656_._3_._peg_._1722 or 1051656_._3_._peg_._2195 or 1051656_._3_._peg_._561) or (1051656_._3_._peg_._1721 or 1051656_._3_._peg_._2198 or 1051656_._3_._peg_._559) or (1051656_._3_._peg_._1375 or 1051656_._3_._peg_._1724 or 1051656_._3_._peg_._1866 or 1051656_._3_._peg_._2194 or 1051656_._3_._peg_._274 or 1051656_._3_._peg_._2804).
- H2O [cytosol] + ATP [cytosol] + L-Cysteate [extracellular] -> ADP [cytosol] + Phosphate [cytosol] + H+ [cytosol] + L-Cysteate [cytosol]. cysteate transport via ABC system, encoded by 1051656_._3_._peg_._2612.
- H2O [cytosol] + ATP [cytosol] + gly-asp-L [extracellular] -> ADP [cytosol] + Phosphate [cytosol] + H+ [cytosol] + gly-asp-L [cytosol]. oligopeptide-transporting ATPase (EC 3.6.3.23), encoded by (1051656_._3_._peg_._1720 or 1051656_._3_._peg_._2197 or 1051656_._3_._peg_._558) or (1051656_._3_._peg_._1722 or 1051656_._3_._peg_._2195 or 1051656_._3_._peg_._561) or (1051656_._3_._peg_._1721 or 1051656_._3_._peg_._2198 or 1051656_._3_._peg_._559) or (1051656_._3_._peg_._1375 or 1051656_._3_._peg_._1724 or 1051656_._3_._peg_._1866 or 1051656_._3_._peg_._2194 or 1051656_._3_._peg_._274 or 1051656_._3_._peg_._2804).
- H2O [cytosol] + ATP [cytosol] + MOPS [extracellular] -> ADP [cytosol] + Phosphate [cytosol] + H+ [cytosol] + MOPS [cytosol]. MOPS transport via ABC system, encoded by 1051656_._3_._peg_._2612.
- 0.5 O2 [cytosol] + 2 H+ [cytosol] + Menaquinol 8 [cytosol] -> H2O [cytosol] + 2 H+ [extracellular] + Menaquinone 8 [cytosol]. cytochrome oxidase bd (menaquinol-8: 2 protons), encoded by (1051656_._3_._peg_._1433 or 1051656_._3_._peg_._1434 or 1051656_._3_._peg_._295) or (1051656_._3_._peg_._1433 or 1051656_._3_._peg_._1434 or 1051656_._3_._peg_._294).
- H2O [cytosol] + ATP [cytosol] + crotonobetaine [extracellular] -> ADP [cytosol] + Phosphate [cytosol] + H+ [cytosol] + crotonobetaine [cytosol]. Crotono-betaine ABC transport, encoded by (1051656_._3_._peg_._1201 or 1051656_._3_._peg_._587 or 1051656_._3_._peg_._690) and (1051656_._3_._peg_._1202 or 1051656_._3_._peg_._587 or 1051656_._3_._peg_._690) and (1051656_._3_._peg_._1203 or 1051656_._3_._peg_._586 or 1051656_._3_._peg_._689).
- H2O [cytosol] + ATP [cytosol] + Sulfoacetate [extracellular] -> ADP [cytosol] + Phosphate [cytosol] + H+ [cytosol] + Sulfoacetate [cytosol]. sulfoacetate transport via ABC system, encoded by 1051656_._3_._peg_._2612.
- H2O [cytosol] + ATP [cytosol] + gly-pro-L [extracellular] -> ADP [cytosol] + Phosphate [cytosol] + H+ [cytosol] + gly-pro-L [cytosol]. Dipeptide transport via ABC system (gly-pro-L) (EC 3.A.1.5.-), encoded by (1051656_._3_._peg_._1720 or 1051656_._3_._peg_._2197 or 1051656_._3_._peg_._558) or (1051656_._3_._peg_._1722 or 1051656_._3_._peg_._2195 or 1051656_._3_._peg_._561) or (1051656_._3_._peg_._1721 or 1051656_._3_._peg_._2198 or 1051656_._3_._peg_._559) or (1051656_._3_._peg_._1375 or 1051656_._3_._peg_._1724 or 1051656_._3_._peg_._1866 or 1051656_._3_._peg_._2194 or 1051656_._3_._peg_._274 or 1051656_._3_._peg_._2804).
- H2O [cytosol] + ATP [cytosol] + Maltohexaose [extracellular] -> ADP [cytosol] + Phosphate [cytosol] + H+ [cytosol] + Maltohexaose [cytosol]. maltohexaose transport via ABC system, encoded by 1051656_._3_._peg_._984.
- H2O [cytosol] + ATP [cytosol] + Gly-Leu [extracellular] -> ADP [cytosol] + Phosphate [cytosol] + H+ [cytosol] + Gly-Leu [cytosol]. Gly-Leu ABC transporters (EC 3.A.1.5.-), encoded by (1051656_._3_._peg_._1720 or 1051656_._3_._peg_._2197 or 1051656_._3_._peg_._558) or (1051656_._3_._peg_._1722 or 1051656_._3_._peg_._2195 or 1051656_._3_._peg_._561) or (1051656_._3_._peg_._1721 or 1051656_._3_._peg_._2198 or 1051656_._3_._peg_._559) or (1051656_._3_._peg_._1375 or 1051656_._3_._peg_._1724 or 1051656_._3_._peg_._1866 or 1051656_._3_._peg_._2194 or 1051656_._3_._peg_._274 or 1051656_._3_._peg_._2804).
- H2O [cytosol] + ATP [cytosol] + Mn2+ [extracellular] -> ADP [cytosol] + Phosphate [cytosol] + Mn2+ [cytosol] + H+ [cytosol]. ABC-type manganese permease complex (EC 3.6.3.35, 3.A.1.15.-, 7.2.2.c), encoded by 1051656_._3_._peg_._2074 and 1051656_._3_._peg_._2075 and 1051656_._3_._peg_._2076.
- O2 [extracellular] <-> O2 [cytosol]. O2 transport via diffusion, no gene assigned.
- H2O [cytosol] + ATP [cytosol] + gly-glu-L [extracellular] -> ADP [cytosol] + Phosphate [cytosol] + H+ [cytosol] + gly-glu-L [cytosol]. Dipeptide transport via ABC system (gly-glu), encoded by (1051656_._3_._peg_._1720 or 1051656_._3_._peg_._2197 or 1051656_._3_._peg_._558) or (1051656_._3_._peg_._1722 or 1051656_._3_._peg_._2195 or 1051656_._3_._peg_._561) or (1051656_._3_._peg_._1721 or 1051656_._3_._peg_._2198 or 1051656_._3_._peg_._559) or (1051656_._3_._peg_._1375 or 1051656_._3_._peg_._1724 or 1051656_._3_._peg_._1866 or 1051656_._3_._peg_._2194 or 1051656_._3_._peg_._274 or 1051656_._3_._peg_._2804).
- H2O [cytosol] + ATP [cytosol] + methanesulfonate [extracellular] -> ADP [cytosol] + Phosphate [cytosol] + H+ [cytosol] + methanesulfonate [cytosol]. methanesulfonate transport via ABC system, encoded by 1051656_._3_._peg_._2612.
- H2O [cytosol] + ATP [cytosol] + Ala-Gln [extracellular] -> ADP [cytosol] + Phosphate [cytosol] + H+ [cytosol] + Ala-Gln [cytosol]. oligopeptide-transporting ATPase (EC 3.6.3.23, 3.A.1.5.-), encoded by (1051656_._3_._peg_._1720 or 1051656_._3_._peg_._2197 or 1051656_._3_._peg_._558) or (1051656_._3_._peg_._1722 or 1051656_._3_._peg_._2195 or 1051656_._3_._peg_._561) or (1051656_._3_._peg_._1721 or 1051656_._3_._peg_._2198 or 1051656_._3_._peg_._559) or (1051656_._3_._peg_._1375 or 1051656_._3_._peg_._1724 or 1051656_._3_._peg_._1866 or 1051656_._3_._peg_._2194 or 1051656_._3_._peg_._274 or 1051656_._3_._peg_._2804).
- H+ [extracellular] + Uracil [extracellular] <-> H+ [cytosol] + Uracil [cytosol]. Uracil permease (EC 2.A.40.-.-), encoded by 1051656_._3_._peg_._3014.
- H2O [cytosol] + ATP [cytosol] + L-Glutamine [extracellular] -> ADP [cytosol] + Phosphate [cytosol] + L-Glutamine [cytosol] + H+ [cytosol]. ATP phosphohydrolase (polar-amino-acid-importing) (EC 3.6.3.21, 7.4.2.1), encoded by 1051656_._3_._peg_._1918 or 1051656_._3_._peg_._2728.
- H2O [cytosol] + ATP [cytosol] + met-L-ala-L [extracellular] -> ADP [cytosol] + Phosphate [cytosol] + H+ [cytosol] + met-L-ala-L [cytosol]. Dipeptide transport via ABC system (met-ala) (EC 3.A.1.5.-), encoded by (1051656_._3_._peg_._1720 or 1051656_._3_._peg_._2197 or 1051656_._3_._peg_._558) or (1051656_._3_._peg_._1722 or 1051656_._3_._peg_._2195 or 1051656_._3_._peg_._561) or (1051656_._3_._peg_._1721 or 1051656_._3_._peg_._2198 or 1051656_._3_._peg_._559) or (1051656_._3_._peg_._1375 or 1051656_._3_._peg_._1724 or 1051656_._3_._peg_._1866 or 1051656_._3_._peg_._2194 or 1051656_._3_._peg_._274 or 1051656_._3_._peg_._2804).
- H2O [cytosol] + ATP [cytosol] + gly-asn-L [extracellular] -> ADP [cytosol] + Phosphate [cytosol] + H+ [cytosol] + gly-asn-L [cytosol]. Dipeptide transport via ABC system (gly-asn) (EC 3.A.1.5.-), encoded by (1051656_._3_._peg_._1720 or 1051656_._3_._peg_._2197 or 1051656_._3_._peg_._558) or (1051656_._3_._peg_._1722 or 1051656_._3_._peg_._2195 or 1051656_._3_._peg_._561) or (1051656_._3_._peg_._1721 or 1051656_._3_._peg_._2198 or 1051656_._3_._peg_._559) or (1051656_._3_._peg_._1375 or 1051656_._3_._peg_._1724 or 1051656_._3_._peg_._1866 or 1051656_._3_._peg_._2194 or 1051656_._3_._peg_._274 or 1051656_._3_._peg_._2804).
- K+ [extracellular] <-> K+ [cytosol]. Potassium uptake (EC 1.A.1.-.-), encoded by 1051656_._3_._peg_._2262.
- H2O [cytosol] + ATP [cytosol] + Ala-His [extracellular] -> ADP [cytosol] + Phosphate [cytosol] + H+ [cytosol] + Ala-His [cytosol]. oligopeptide-transporting ATPase (EC 3.6.3.23, 3.A.1.5.-), encoded by (1051656_._3_._peg_._1720 or 1051656_._3_._peg_._2197 or 1051656_._3_._peg_._558) or (1051656_._3_._peg_._1722 or 1051656_._3_._peg_._2195 or 1051656_._3_._peg_._561) or (1051656_._3_._peg_._1721 or 1051656_._3_._peg_._2198 or 1051656_._3_._peg_._559) or (1051656_._3_._peg_._1375 or 1051656_._3_._peg_._1724 or 1051656_._3_._peg_._1866 or 1051656_._3_._peg_._2194 or 1051656_._3_._peg_._274 or 1051656_._3_._peg_._2804).
- H2O [cytosol] + ATP [cytosol] + Thiamin [extracellular] -> ADP [cytosol] + Phosphate [cytosol] + H+ [cytosol] + Thiamin [cytosol]. thiamine transport via ABC system (EC 7.6.2.p), encoded by 1051656_._3_._peg_._2809 and 1051656_._3_._peg_._2810.
- H+ [extracellular] + L-Inositol [extracellular] <-> H+ [cytosol] + L-Inositol [cytosol]. Myo-inositol transporter 1, encoded by 1051656_._3_._peg_._133 or 1051656_._3_._peg_._1809.
- CO2 [extracellular] <-> CO2 [cytosol]. CO2 transporter via diffusion, no gene assigned.
- Nicotinamide ribonucleotide [extracellular] -> Nicotinamide ribonucleotide [cytosol]. NMN permease, no gene assigned.
- H+ [extracellular] + ocdca [extracellular] -> H+ [cytosol] + ocdca [cytosol]. Octadecanoate transport via proton symport, no gene assigned.
- Menaquinone 7 [extracellular] -> Menaquinone 7 [cytosol]. Menaquinone transport, no gene assigned.
- H+ [extracellular] + L-Isoleucine [extracellular] -> H+ [cytosol] + L-Isoleucine [cytosol]. Branched chain amino acid:H+ symporter (Isoleucine), no gene assigned.
- H+ [extracellular] + L-Valine [extracellular] -> H+ [cytosol] + L-Valine [cytosol]. L-valine transport in via proton symport, no gene assigned.
- Ca2+ [extracellular] + H+ [cytosol] -> Ca2+ [cytosol] + H+ [extracellular]. calcium transport in/out via proton antiporter (EC 2.A.19.-.-), no gene assigned.
- Cl- [extracellular] -> Cl- [cytosol]. chlorideion transport out via diffusion, no gene assigned.
- H2O [cytosol] + ATP [cytosol] + Heme [extracellular] -> ADP [cytosol] + Phosphate [cytosol] + Heme [cytosol] + H+ [cytosol]. Heme transport via ABC system, no gene assigned.
- Sulfate [extracellular] + H+ [extracellular] -> Sulfate [cytosol] + H+ [cytosol]. sulfate transport in via proton symport (EC 2.A.53.-.-), no gene assigned.
- L-Arginine [extracellular] + H+ [extracellular] -> L-Arginine [cytosol] + H+ [cytosol]. ARGt2, no gene assigned.
- PAN [extracellular] + Na+ [extracellular] -> PAN [cytosol] + Na+ [cytosol]. Pantothenate sodium symporter, no gene assigned.
- H2O [cytosol] + ATP [cytosol] + Spermidine [extracellular] -> ADP [cytosol] + Phosphate [cytosol] + H+ [cytosol] + Spermidine [cytosol]. spermidine transport via ABC system (EC 3.6.3.31), no gene assigned.
- H+ [extracellular] + Folate [extracellular] -> H+ [cytosol] + Folate [cytosol]. folate transport via proton simport, no gene assigned.
- L-Tryptophan [extracellular] + H+ [extracellular] -> L-Tryptophan [cytosol] + H+ [cytosol]. L-tryptophan transport in via proton symport (EC 2.A.3.1.-), no gene assigned.
- H2O [cytosol] + ATP [cytosol] + Cu2+ [extracellular] -> ADP [cytosol] + Phosphate [cytosol] + Cu2+ [cytosol] + H+ [cytosol]. Copper transport via ABC system, encoded by 1051656_._3_._peg_._1489 or 1051656_._3_._peg_._1561 or 1051656_._3_._peg_._2319 or 1051656_._3_._peg_._839.
- H2O [cytosol] + ATP [cytosol] + Cu2+ [cytosol] -> ADP [cytosol] + Phosphate [cytosol] + Cu2+ [extracellular] + H+ [cytosol]. Copper-transporting ATPase (EC 3.6.3.-, 3.6.3.4, 3.A.3.-.-), encoded by 1051656_._3_._peg_._1489 or 1051656_._3_._peg_._1561 or 1051656_._3_._peg_._2319 or 1051656_._3_._peg_._839.
- H2O [cytosol] + ATP [cytosol] + Mg [extracellular] -> ADP [cytosol] + Phosphate [cytosol] + H+ [cytosol] + Mg [cytosol]. Mg2+-importing ATPase (EC 3.6.3.2, 7.2.2.m), no gene assigned.
- Mg [cytosol] <-> Mg [extracellular]. magnesium transport in/out via permease (no H+) (EC 1.A.35.-.-), encoded by 1051656_._3_._peg_._1453 or 1051656_._3_._peg_._2494 or 1051656_._3_._peg_._900.
- H2O [cytosol] + ATP [cytosol] + D-Ribose [extracellular] -> ADP [cytosol] + Phosphate [cytosol] + H+ [cytosol] + D-Ribose [cytosol]. monosaccharide-transporting ATPase (EC 3.6.3.17), encoded by 1051656_._3_._peg_._2820 and 1051656_._3_._peg_._2821 and 1051656_._3_._peg_._2822.
- H2O [cytosol] + ATP [cytosol] + D-Ribose [cytosol] -> ADP [cytosol] + Phosphate [cytosol] + H+ [cytosol] + D-Ribose [extracellular]. D-ribose transport out via ABC system (EC 3.A.1.2.-), encoded by 1051656_._3_._peg_._2820 and 1051656_._3_._peg_._2821 and 1051656_._3_._peg_._2822.

Subsystem: Transport